MetaCyc:ornithine-citrulline shuttle in an organism or community that the file does not name
Subsystem of Model Exported from COBRA Toolbox (emilpaulitz/PCM), a genome-scale metabolic model of an organism or community that the file does not name. It holds 5 reactions and 5 genes.

reaction | equation | compartment | EC | gene rule | PMID
CBP synthase | H2O, water + 2 Adenosine 5-triphosphate + Glutamine + Bicarbonate -> 2 Adenosine 5-diphosphate + Orthophosphate + Glutamate + 2 H+, proton + Carbamoyl phosphate | chloroplast | 6.3.5.5 | ATAre_1_1G36360 and ATAre_1_3G27160 | -
Gln synthetase | Adenosine 5-triphosphate + Glutamate + Ammonia -> Adenosine 5-diphosphate + Orthophosphate + Glutamine + H+, proton | chloroplast | 6.3.1.2 | ATAre_1_5G35410 | -
CBP synthase | H2O, water + 2 Adenosine 5-triphosphate + Glutamine + Bicarbonate -> 2 Adenosine 5-diphosphate + Orthophosphate + Glutamate + 2 H+, proton + Carbamoyl phosphate | chloroplast | 6.3.5.5 | ATAre_1_1G36360 and ATAre_1_3G36590 | -
Carbamoyl-phosphate:L-ornithine carbamoyltransferase | L-Ornithine + Carbamoyl phosphate -> Orthophosphate + L-Citrulline | chloroplast | 2.1.3.3 | ATAre_1_1G66460 | -
Carbamoyl-phosphate:L-ornithine carbamoyltransferase (reversible) | Orthophosphate + L-Citrulline -> L-Ornithine + Carbamoyl phosphate | chloroplast | 2.1.3.3 | ATAre_1_1G66460 | -